Inorganic Ion Transport and Metabolism in Pelobacter propionicus DSM 2379
Subsystem of KBase model GCF_000015045.1, a genome-scale metabolic model of Pelobacter propionicus DSM 2379. It holds 7 reactions and 19 genes.
The model file names no subsystems; reactions are grouped by the subsystem or pathway that their identifiers have in BiGG, VMH, KEGG or MetaCyc, so a group may be only a fragment of its pathway.

- H2O [cytosol] + ATP [cytosol] + Cd2+ [cytosol] → ADP [cytosol] + Phosphate [cytosol] + H+ [cytosol] + Cd2+ [extracellular space]. Cadmium-translocating P-type ATPase (EC 3.6.3.3, 3.6.3.46, 3.A.3.-.-), encoded by PPRO_RS18325 and PPRO_RS04075 and PPRO_RS14380 and PPRO_RS18100.
- H2O [cytosol] + ATP [cytosol] + Fe2+ [extracellular space] → ADP [cytosol] + Phosphate [cytosol] + H+ [cytosol] + Fe2+ [cytosol]. iron (II) transport via ABC system, encoded by PPRO_RS03780 and PPRO_RS18315 and PPRO_RS03880.
- H2O [cytosol] + ATP [cytosol] + Phosphate [extracellular space] ⇌ ADP [cytosol] + 2 Phosphate [cytosol] + H+ [cytosol]. phosphate-transporting ATPase (EC 3.6.3.27, 3.A.1.7.-, 7.3.2.1), encoded by PPRO_RS15715 and PPRO_RS15720 and PPRO_RS13235 and PPRO_RS14090 and PPRO_RS14075 and PPRO_RS14080 and PPRO_RS15725 and PPRO_RS15710 and PPRO_RS14085.
- H2O [cytosol] + ATP [cytosol] + Zn2+ [extracellular space] → ADP [cytosol] + Phosphate [cytosol] + Zn2+ [cytosol] + H+ [cytosol]. zinc transport via ABC system (EC 3.A.1.15.-, 7.2.2.s), encoded by PPRO_RS10620 and PPRO_RS10625 and PPRO_RS10615.
- H2O [cytosol] + ATP [cytosol] + fe3 [extracellular space] → ADP [cytosol] + Phosphate [cytosol] + H+ [cytosol] + fe3 [cytosol]. ATP phosphohydrolase (ferric-ion-transporting) (EC 3.6.3.30, 7.2.2.e), no gene assigned.
- H2O [cytosol] + ATP [cytosol] + Hg2+ [cytosol] → ADP [cytosol] + Phosphate [cytosol] + H+ [cytosol] + Hg2+ [extracellular space]. Mercury (Hg+2) ABC transporter, encoded by PPRO_RS18325 and PPRO_RS04075 and PPRO_RS14380 and PPRO_RS18100.
- Sulfate + H+ → 2 O2 + H2S in the cytosol. Hydrogen sulfide oxidation, no gene assigned.

Genes: PPRO_RS18325, PPRO_RS04075, PPRO_RS14380, PPRO_RS18100, PPRO_RS03780, PPRO_RS18315, PPRO_RS03880, PPRO_RS15715, PPRO_RS15720, PPRO_RS13235, PPRO_RS14090, PPRO_RS14075, PPRO_RS14080, PPRO_RS15725, PPRO_RS15710, PPRO_RS14085, PPRO_RS10620, PPRO_RS10625, PPRO_RS10615